# Ether lipid metabolism - Acinetobacter baumannii BJAB0715
KEGG pathway abab00565
Organism: Acinetobacter baumannii BJAB0715 (Prokaryotes > Bacteria > other Gammaproteobacteria > Acinetobacter)
Genes are placed on KEGG's reference pathway by orthology. The organism may not use every step.
Class: Metabolism > Lipid metabolism

## Reactions
- O-1-Alk-1-enyl-2-acyl-sn-glycero-3-phosphoethanolamine => 1-(1-Alkenyl)-sn-glycero-3-phosphoethanolamine. O-1-Alk-1-enyl-2-acyl-sn-glycero-3-phosphoethanolamine + H2O <=> 1-(1-Alkenyl)-sn-glycero-3-phosphoethanolamine + Carboxylate (R07379, EC 3.1.1.4). Catalysed by phospholipase A1/A2: BJAB0715_02179.
- O-1-Alk-1-enyl-2-acyl-sn-glycero-3-phosphoethanolamine => 1-Alkenyl-2-acylglycerol. O-1-Alk-1-enyl-2-acyl-sn-glycero-3-phosphoethanolamine + H2O <=> 1-Alkenyl-2-acylglycerol + Ethanolamine phosphate (R07381, EC 3.1.4.3). Catalysed by phospholipase C: BJAB0715_00082, BJAB0715_02304.
- 1-Radyl-2-acyl-sn-glycero-3-phosphocholine => 1-Organyl-2-lyso-sn-glycero-3-phosphocholine. 1-Radyl-2-acyl-sn-glycero-3-phosphocholine + H2O <=> 1-Organyl-2-lyso-sn-glycero-3-phosphocholine + Carboxylate (R07387, EC 3.1.1.4). Catalysed by phospholipase A1/A2: BJAB0715_02179.
